Transport, periplasmatic in Escherichia coli 90 0039 (part 3 of 6)
Subsystem of AGORA2 Escherichia coli 90 0039, a genome-scale metabolic model of Escherichia coli 90 0039, version 2.01. It holds 1141 reactions.

374. Glucuronate transport in via proton symport cerivastatin-M1-glucuronide, periplasmatic (CVM1GLUCt2pp)
   cerivastatin-M1-glucuronide [periplasm] + proton [periplasm] → cerivastatin-M1-glucuronide [cytosol] + proton [cytosol]

375. cerivastatin-M23-glucuronide diffusion extracellular to periplasm (CVM23GLUCtex)
   cerivastatin-M23-glucuronide [extracellular space] ⇌ cerivastatin-M23-glucuronide [periplasm]

376. Glucuronate transport in via proton symport cerivastatin-M23-glucuronide, periplasmatic (CVM23GLUCt2pp)
   cerivastatin-M23-glucuronide [periplasm] + proton [periplasm] → cerivastatin-M23-glucuronide [cytosol] + proton [cytosol]

377. Cyanate diffusion extracellular to periplasm (CYNTtex)
   Cyanate [extracellular space] ⇌ Cyanate [periplasm]

378. Cyanate transport via proton symport, periplasmatic (CYNTt2pp)
   Cyanate [periplasm] + proton [periplasm] → Cyanate [cytosol] + proton [cytosol]

379. Cytidine diffusion extracellular to periplasm (CYTDtex)
   Cytidine [extracellular space] ⇌ Cytidine [periplasm]

380. cytidine transport in via proton symport, periplasmatic (CYTDt2pp)
   Cytidine [periplasm] + proton [periplasm] → Cytidine [cytosol] + proton [cytosol]

381. Cytidine Transport in via Sodium Symport, periplasmatic (CYTDt4pp)
   Cytidine [periplasm] + Sodium [periplasm] → Cytidine [cytosol] + Sodium [cytosol]

382. Clonazepam diffusion extracellular to periplasm (CZPtex)
   Clonazepam [extracellular space] ⇌ Clonazepam [periplasm]

383. Deaminated Amiodarone Glucuronide (M14) diffusion extracellular to periplasm (DAA_GLCtex)
   Deaminated Amiodarone Glucuronide (M14) [extracellular space] ⇌ Deaminated Amiodarone Glucuronide (M14) [periplasm]

384. Glucuronate transport in via proton symport Deaminated Amiodarone Glucuronide (M14), periplasmatic (DAA_GLCt2pp)
   Deaminated Amiodarone Glucuronide (M14) [periplasm] + proton [periplasm] → Deaminated Amiodarone Glucuronide (M14) [cytosol] + proton [cytosol]

385. beta-glucuronidase reaction product export Deaminated Amiodarone (M5), periplasmatic (DAAtepp)
   Deaminated Amiodarone (M5) [cytosol] → Deaminated Amiodarone (M5) [periplasm]

386. Deaminated Amiodarone (M5) diffusion extracellular to periplasm (DAAtex)
   Deaminated Amiodarone (M5) [extracellular space] ⇌ Deaminated Amiodarone (M5) [periplasm]

387. 2-deoxyadenosine diffusion extracellular to periplasm (DAD_2tex)
   2-deoxyadenosine [extracellular space] ⇌ 2-deoxyadenosine [periplasm]

388. deoxyadenosine transport in via proton symport reversible, periplasmatic (DADNt2rpp)
   2-deoxyadenosine [periplasm] + proton [periplasm] ⇌ 2-deoxyadenosine [cytosol] + proton [cytosol]

389. Diclofenac Acyl Glucuronide diffusion extracellular to periplasm (DCF_GLCtex)
   Diclofenac Acyl Glucuronide [extracellular space] ⇌ Diclofenac Acyl Glucuronide [periplasm]

390. Glucuronate transport in via proton symport Diclofenac Acyl Glucuronide, periplasmatic (DCF_GLCt2pp)
   Diclofenac Acyl Glucuronide [periplasm] + proton [periplasm] → Diclofenac Acyl Glucuronide [cytosol] + proton [cytosol]

391. beta-glucuronidase reaction product export Diclofenac, periplasmatic (DCFtepp)
   Diclofenac [cytosol] → Diclofenac [periplasm]

392. Diclofenac diffusion extracellular to periplasm (DCFtex)
   Diclofenac [extracellular space] ⇌ Diclofenac [periplasm]

393. deoxycholic acid diffusion extracellular to periplasm (DCHACtex)
   deoxycholic acid [extracellular space] ⇌ deoxycholic acid [periplasm]

394. Deoxycytidine diffusion extracellular to periplasm (DCYTtex)
   Deoxycytidine [extracellular space] ⇌ Deoxycytidine [periplasm]

395. deoxycytidine transport in via proton symport reversible, periplasmatic (DCYTt2rpp)
   Deoxycytidine [periplasm] + proton [periplasm] ⇌ Deoxycytidine [cytosol] + proton [cytosol]

396. Di-N-Desethylamiodarone Glucuronide Conjugate (DDEA_Glc)  diffusion extracellular to periplasm (DDEA_GLCtex)
   Di-N-Desethylamiodarone Glucuronide Conjugate (DDEA_Glc) [extracellular space] ⇌ Di-N-Desethylamiodarone Glucuronide Conjugate (DDEA_Glc) [periplasm]

397. Glucuronate transport in via proton symport Di-N-Desethylamiodarone Glucuronide Conjugate (DDEA_Glc), periplasmatic (DDEA_GLCt2pp)
   Di-N-Desethylamiodarone Glucuronide Conjugate (DDEA_Glc) [periplasm] + proton [periplasm] → Di-N-Desethylamiodarone Glucuronide Conjugate (DDEA_Glc) [cytosol] + proton [cytosol]

398. beta-glucuronidase reaction product export Di-N-Desethylamiodarone (DDEA), periplasmatic (DDEAtepp)
   Di-N-Desethylamiodarone (DDEA) [cytosol] → Di-N-Desethylamiodarone (DDEA) [periplasm]

399. Di-N-Desethylamiodarone (DDEA)  diffusion extracellular to periplasm (DDEAtex)
   Di-N-Desethylamiodarone (DDEA) [extracellular space] ⇌ Di-N-Desethylamiodarone (DDEA) [periplasm]

400. Desmethylastemozole Glucuronide diffusion extracellular to periplasm (DES_ASTZL_GLCtex)
   Desmethylastemozole Glucuronide [extracellular space] ⇌ Desmethylastemozole Glucuronide [periplasm]

401. Glucuronate transport in via proton symport Desmethylastemozole Glucuronide, periplasmatic (DES_ASTZL_GLCt2pp)
   Desmethylastemozole Glucuronide [periplasm] + proton [periplasm] → Desmethylastemozole Glucuronide [cytosol] + proton [cytosol]

402. beta-glucuronidase reaction product export Desmethylastemizole, periplasmatic (DES_ASTZLtepp)
   Desmethylastemizole [cytosol] → Desmethylastemizole [periplasm]

403. Desmethylastemizole diffusion extracellular to periplasm (DES_ASTZLtex)
   Desmethylastemizole [extracellular space] ⇌ Desmethylastemizole [periplasm]

404. Gemcitabine diffusion extracellular to periplasm (DFDCYTDtex)
   Gemcitabine [extracellular space] ⇌ Gemcitabine [periplasm]

405. Cytidine Deaminase (Gemcitabine), periplasmatic (DFDCYTDDepp)
   Gemcitabine + Water + proton → 2,2-Difluorodeoxyuridine + Ammonium  (periplasm)

406. 2,2-Difluorodeoxyuridine diffusion extracellular to periplasm (DFDURItex)
   2,2-Difluorodeoxyuridine [extracellular space] ⇌ 2,2-Difluorodeoxyuridine [periplasm]

407. glycochenodeoxycholate diffusion extracellular to periplasm (DGCHOLtex)
   glycochenodeoxycholate [extracellular space] ⇌ glycochenodeoxycholate [periplasm]

408. Deoxyguanosine diffusion extracellular to periplasm (DGSNtex)
   Deoxyguanosine [extracellular space] ⇌ Deoxyguanosine [periplasm]

409. deoxyguanosine transport in via proton symport, periplasmatic (DGSNt2pp)
   Deoxyguanosine [periplasm] + proton [periplasm] → Deoxyguanosine [cytosol] + proton [cytosol]

410. 2,3-dihydroxicinnamic acid diffusion extracellular to periplasm (DHCINNMtex)
   2,3-dihydroxicinnamic acid [extracellular space] ⇌ 2,3-dihydroxicinnamic acid [periplasm]

411. 2,3-dihydroxicinnamic acid transport in via proton symport reversible, periplasmatic (DHCINNMt2rpp)
   2,3-dihydroxicinnamic acid [periplasm] + proton [periplasm] ⇌ 2,3-dihydroxicinnamic acid [cytosol] + proton [cytosol]

412. 3-(2,3-Dihydroxyphenyl)propanoate diffusion extracellular to periplasm (DHPPPNtex)
   3-(2,3-Dihydroxyphenyl)propanoate [extracellular space] ⇌ 3-(2,3-Dihydroxyphenyl)propanoate [periplasm]

413. 3-(2,3-Dihydroxyphenyl)propanoate transport in via proton symport reversible, periplasmatic (DHPPPNt2rpp)
   3-(2,3-Dihydroxyphenyl)propanoate [periplasm] + proton [periplasm] ⇌ 3-(2,3-Dihydroxyphenyl)propanoate [cytosol] + proton [cytosol]

414. Digoxin 16-Glucuronide diffusion extracellular to periplasm (DIGOXIN_GLCtex)
   Digoxin 16-Glucuronide [extracellular space] ⇌ Digoxin 16-Glucuronide [periplasm]

415. Glucuronate transport in via proton symport Digoxin 16-Glucuronide, periplasmatic (DIGOXIN_GLCt2pp)
   Digoxin 16-Glucuronide [periplasm] + proton [periplasm] → Digoxin 16-Glucuronide [cytosol] + proton [cytosol]

416. beta-glucuronidase reaction product export Digoxin, periplasmatic (DIGOXINtepp)
   Digoxin [cytosol] → Digoxin [periplasm]

417. Digoxin diffusion extracellular to periplasm (DIGOXINtex)
   Digoxin [extracellular space] ⇌ Digoxin [periplasm]

418. Deoxyinosine diffusion extracellular to periplasm (DINtex)
   Deoxyinosine [extracellular space] ⇌ Deoxyinosine [periplasm]

419. deoxyinosine transport in via proton symport, periplasmatic (DINSt2pp)
   Deoxyinosine [periplasm] + proton [periplasm] → Deoxyinosine [cytosol] + proton [cytosol]

420. Deleobuvir Glucuronide diffusion extracellular to periplasm (DLB_GLCtex)
   Deleobuvir Glucuronide [extracellular space] ⇌ Deleobuvir Glucuronide [periplasm]

421. Glucuronate transport in via proton symport Deleobuvir Glucuronide, periplasmatic (DLB_GLCt2pp)
   Deleobuvir Glucuronide [periplasm] + proton [periplasm] → Deleobuvir Glucuronide [cytosol] + proton [cytosol]

422. beta-glucuronidase reaction product export Deleobuvir, periplasmatic (DLBtepp)
   Deleobuvir [cytosol] → Deleobuvir [periplasm]

423. Deleobuvir diffusion extracellular to periplasm (DLBtex)
   Deleobuvir [extracellular space] ⇌ Deleobuvir [periplasm]

424. Dimethylamine diffusion extracellular to periplasm (DMAtex)
   Dimethylamine [extracellular space] ⇌ Dimethylamine [periplasm]

425. Dimethylamine transport via proton symport, reversible, periplasmatic (DMAt2rpp)
   Dimethylamine [periplasm] + proton [periplasm] ⇌ Dimethylamine [cytosol] + proton [cytosol]

426. Dimethyl sulfoxide diffusion extracellular to periplasm (DMSOtex)
   Dimethyl sulfoxide [extracellular space] ⇌ Dimethyl sulfoxide [periplasm]

427. Dimethyl sulfide diffusion extracellular to periplasm (DMStex)
   Dimethyl sulfide [extracellular space] ⇌ Dimethyl sulfide [periplasm]

428. beta-glucuronidase reaction product export 5-O-Desmethyl Donepezil, periplasmatic (DNPZ_5DEStepp)
   5-O-Desmethyl Donepezil [cytosol] → 5-O-Desmethyl Donepezil [periplasm]

429. 5-O-Desmethyl Donepezil diffusion extracellular to periplasm (DNPZ_5DEStex)
   5-O-Desmethyl Donepezil [extracellular space] ⇌ 5-O-Desmethyl Donepezil [periplasm]

430. beta-glucuronidase reaction product export 6-O-Desmethyldonepezil, periplasmatic (DNPZ_6DEStepp)
   6-O-Desmethyldonepezil [cytosol] → 6-O-Desmethyldonepezil [periplasm]

431. 6-O-Desmethyldonepezil diffusion extracellular to periplasm (DNPZ_6DEStex)
   6-O-Desmethyldonepezil [extracellular space] ⇌ 6-O-Desmethyldonepezil [periplasm]

432. Donepezil Metabolite M11 diffusion extracellular to periplasm (DNPZ_M11tex)
   Donepezil Metabolite M11 [extracellular space] ⇌ Donepezil Metabolite M11 [periplasm]

433. Glucuronate transport in via proton symport Donepezil Metabolite M11, periplasmatic (DNPZ_M11t2pp)
   Donepezil Metabolite M11 [periplasm] + proton [periplasm] → Donepezil Metabolite M11 [cytosol] + proton [cytosol]

434. Donepezil Metabolite M12 diffusion extracellular to periplasm (DNPZ_M12tex)
   Donepezil Metabolite M12 [extracellular space] ⇌ Donepezil Metabolite M12 [periplasm]

435. Glucuronate transport in via proton symport Donepezil Metabolite M12, periplasmatic (DNPZ_M12t2pp)
   Donepezil Metabolite M12 [periplasm] + proton [periplasm] → Donepezil Metabolite M12 [cytosol] + proton [cytosol]

436. Donepezil Metabolite M13 diffusion extracellular to periplasm (DNPZ_M13tex)
   Donepezil Metabolite M13 [extracellular space] ⇌ Donepezil Metabolite M13 [periplasm]

437. Glucuronate transport in via proton symport Donepezil Metabolite M13, periplasmatic (DNPZ_M13t2pp)
   Donepezil Metabolite M13 [periplasm] + proton [periplasm] → Donepezil Metabolite M13 [cytosol] + proton [cytosol]

438. Donepezil Metabolite M14 diffusion extracellular to periplasm (DNPZ_M14tex)
   Donepezil Metabolite M14 [extracellular space] ⇌ Donepezil Metabolite M14 [periplasm]

439. Glucuronate transport in via proton symport Donepezil Metabolite M14, periplasmatic (DNPZ_M14t2pp)
   Donepezil Metabolite M14 [periplasm] + proton [periplasm] → Donepezil Metabolite M14 [cytosol] + proton [cytosol]

440. beta-glucuronidase reaction product export Donepezil Metabolite M9, periplasmatic (DNPZ_M9tepp)
   Donepezil Metabolite M9 [cytosol] → Donepezil Metabolite M9 [periplasm]

441. Donepezil Metabolite M9 diffusion extracellular to periplasm (DNPZ_M9tex)
   Donepezil Metabolite M9 [extracellular space] ⇌ Donepezil Metabolite M9 [periplasm]

442. Etravarine Dihydroxylated Glucuronide diffusion extracellular to periplasm (DOH_ETR_GLCtex)
   Etravarine Dihydroxylated Glucuronide [extracellular space] ⇌ Etravarine Dihydroxylated Glucuronide [periplasm]

443. Glucuronate transport in via proton symport Etravarine Dihydroxylated Glucuronide, periplasmatic (DOH_ETR_GLCt2pp)
   Etravarine Dihydroxylated Glucuronide [periplasm] + proton [periplasm] → Etravarine Dihydroxylated Glucuronide [cytosol] + proton [cytosol]

444. beta-glucuronidase reaction product export Etravarine Dihydroxylated (M4  M5  M6), periplasmatic (DOH_ETRtepp)
   Etravarine Dihydroxylated (M4, M5, M6) [cytosol] → Etravarine Dihydroxylated (M4, M5, M6) [periplasm]

445. Etravarine Dihydroxylated (M4, M5, M6) diffusion extracellular to periplasm (DOH_ETRtex)
   Etravarine Dihydroxylated (M4, M5, M6) [extracellular space] ⇌ Etravarine Dihydroxylated (M4, M5, M6) [periplasm]

446. Dihydroxyvoriconazole Glucuronide diffusion extracellular to periplasm (DOH_VCZ_GLCtex)
   Dihydroxyvoriconazole Glucuronide [extracellular space] ⇌ Dihydroxyvoriconazole Glucuronide [periplasm]

447. Glucuronate transport in via proton symport Dihydroxyvoriconazole Glucuronide, periplasmatic (DOH_VCZ_GLCt2pp)
   Dihydroxyvoriconazole Glucuronide [periplasm] + proton [periplasm] → Dihydroxyvoriconazole Glucuronide [cytosol] + proton [cytosol]

448. beta-glucuronidase reaction product export Dihydroxyvoriconazole, periplasmatic (DOH_VCZtepp)
   Dihydroxyvoriconazole [cytosol] → Dihydroxyvoriconazole [periplasm]

449. Dihydroxyvoriconazole diffusion extracellular to periplasm (DOH_VCZtex)
   Dihydroxyvoriconazole [extracellular space] ⇌ Dihydroxyvoriconazole [periplasm]

450. 2-deoxy-D-ribose diffusion extracellular to periplasm (DRIBtex)
   2-deoxy-D-ribose [extracellular space] ⇌ 2-deoxy-D-ribose [periplasm]

451. Deoxyribose transport via ABC system, periplasmatic (DRIBabcpp)
   ATP [cytosol] + 2-deoxy-D-ribose [periplasm] + Water [cytosol] → ADP [cytosol] + 2-deoxy-D-ribose [cytosol] + proton [cytosol] + hydrogenphosphate [cytosol]

452. Deoxyuridine diffusion extracellular to periplasm (DURItex)
   Deoxyuridine [extracellular space] ⇌ Deoxyuridine [periplasm]

453. deoxyuridine transport in via proton symport, periplasmatic (DURIt2pp)
   Deoxyuridine [periplasm] + proton [periplasm] → Deoxyuridine [cytosol] + proton [cytosol]

454. Dextrorphan O-Glucuronide diffusion extracellular to periplasm (DXO_GLCtex)
   Dextrorphan O-Glucuronide [extracellular space] ⇌ Dextrorphan O-Glucuronide [periplasm]

455. Glucuronate transport in via proton symport Dextrorphan O-Glucuronide, periplasmatic (DXO_GLCt2pp)
   Dextrorphan O-Glucuronide [periplasm] + proton [periplasm] → Dextrorphan O-Glucuronide [cytosol] + proton [cytosol]

456. beta-glucuronidase reaction product export Dextrorphan, periplasmatic (DXOtepp)
   Dextrorphan [cytosol] → Dextrorphan [periplasm]

457. Dextrorphan diffusion extracellular to periplasm (DXOtex)
   Dextrorphan [extracellular space] ⇌ Dextrorphan [periplasm]

458. Efavirenz Glucuronide diffusion extracellular to periplasm (EFV_GLCtex)
   Efavirenz Glucuronide [extracellular space] ⇌ Efavirenz Glucuronide [periplasm]

459. Glucuronate transport in via proton symport Efavirenz Glucuronide, periplasmatic (EFV_GLCt2pp)
   Efavirenz Glucuronide [periplasm] + proton [periplasm] → Efavirenz Glucuronide [cytosol] + proton [cytosol]

460. beta-glucuronidase reaction product export Efavirenz, periplasmatic (EFVtepp)
   Efavirenz [cytosol] → Efavirenz [periplasm]

461. Efavirenz diffusion extracellular to periplasm (EFVtex)
   Efavirenz [extracellular space] ⇌ Efavirenz [periplasm]

462. Eltrombopag Glucuronide (M2) diffusion extracellular to periplasm (ELTR_GLCtex)
   Eltrombopag Glucuronide (M2) [extracellular space] ⇌ Eltrombopag Glucuronide (M2) [periplasm]

463. Glucuronate transport in via proton symport Eltrombopag Glucuronide (M2), periplasmatic (ELTR_GLCt2pp)
   Eltrombopag Glucuronide (M2) [periplasm] + proton [periplasm] → Eltrombopag Glucuronide (M2) [cytosol] + proton [cytosol]

464. Eltrombopag M3 (Glucuronide Conjugate) diffusion extracellular to periplasm (ELTR_M3tex)
   Eltrombopag M3 (Glucuronide Conjugate) [extracellular space] ⇌ Eltrombopag M3 (Glucuronide Conjugate) [periplasm]

465. Glucuronate transport in via proton symport Eltrombopag M3 (Glucuronide Conjugate), periplasmatic (ELTR_M3t2pp)
   Eltrombopag M3 (Glucuronide Conjugate) [periplasm] + proton [periplasm] → Eltrombopag M3 (Glucuronide Conjugate) [cytosol] + proton [cytosol]

466. Eltrombopag M4 (Glucuronide Conjugate) diffusion extracellular to periplasm (ELTR_M4tex)
   Eltrombopag M4 (Glucuronide Conjugate) [extracellular space] ⇌ Eltrombopag M4 (Glucuronide Conjugate) [periplasm]

467. Glucuronate transport in via proton symport Eltrombopag M4 (Glucuronide Conjugate), periplasmatic (ELTR_M4t2pp)
   Eltrombopag M4 (Glucuronide Conjugate) [periplasm] + proton [periplasm] → Eltrombopag M4 (Glucuronide Conjugate) [cytosol] + proton [cytosol]

468. beta-glucuronidase reaction product export Eltrombopag, periplasmatic (ELTRtepp)
   Eltrombopag [cytosol] → Eltrombopag [periplasm]

469. Eltrombopag diffusion extracellular to periplasm (ELTRtex)
   Eltrombopag [extracellular space] ⇌ Eltrombopag [periplasm]

470. 17beta-estradiol 3-glucosiduronic acid diffusion extracellular to periplasm (ESTRADIOLGLCtex)
   17beta-estradiol 3-glucosiduronic acid [extracellular space] ⇌ 17beta-estradiol 3-glucosiduronic acid [periplasm]

471. Glucuronate transport in via proton symport estradiol-17-glucuronide, periplasmatic (ESTRADIOLGLCt2ipp)
   17beta-estradiol 3-glucosiduronic acid [periplasm] + proton [periplasm] → 17beta-estradiol 3-glucosiduronic acid [cytosol] + proton [cytosol]

472. beta-glucuronidase reaction product export estradiol, periplasmatic (ESTRADIOLtepp)
   Estradiol c [cytosol] → Estradiol c [periplasm]

473. estradiol diffusion extracellular to periplasm (ESTRADIOLtex)
   Estradiol c [extracellular space] ⇌ Estradiol c [periplasm]

474. 16-Glucuronide-estriol diffusion extracellular to periplasm (ESTRIOLGLCtex)
   16-Glucuronide-estriol [extracellular space] ⇌ 16-Glucuronide-estriol [periplasm]

475. Glucuronate transport in via proton symport estriol-16-glucuronide, periplasmatic (ESTRIOLGLCt2pp)
   16-Glucuronide-estriol [periplasm] + proton [periplasm] → 16-Glucuronide-estriol [cytosol] + proton [cytosol]

476. beta-glucuronidase reaction product export estriol, periplasmatic (ESTRIOLtepp)
   Estriol c [cytosol] → Estriol c [periplasm]

477. estriol diffusion extracellular to periplasm (ESTRIOLtex)
   Estriol c [extracellular space] ⇌ Estriol c [periplasm]

478. estrone 3-glucosiduronic acid diffusion extracellular to periplasm (ESTRONEGLCtex)
   estrone 3-glucosiduronic acid [extracellular space] ⇌ estrone 3-glucosiduronic acid [periplasm]

479. Glucuronate transport in via proton symport Estrone-3-glucuronide, periplasmatic (ESTRONEGLCt2pp)
   estrone 3-glucosiduronic acid [periplasm] + proton [periplasm] → estrone 3-glucosiduronic acid [cytosol] + proton [cytosol]

480. estrone diffusion extracellular to periplasm (ESTRONEtex)
   Estrone cytosol [extracellular space] ⇌ Estrone cytosol [periplasm]

481. beta-glucuronidase reaction product export estrone, periplasmatic (ESTRONEtpp)
   Estrone cytosol [cytosol] → Estrone cytosol [periplasm]

482. etha[c] diffusion extracellular to periplasm (ETHAtex)
   Ethanolamine [extracellular space] ⇌ Ethanolamine [periplasm]

483. Ethanolamine transport in via proton symport, periplasmatic (ETHAt2pp)
   Ethanolamine [periplasm] + proton [periplasm] → Ethanolamine [cytosol] + proton [cytosol]

484. ethanesulfonate diffusion extracellular to periplasm (ETHSO3tex)
   ethanesulfonate [extracellular space] ⇌ ethanesulfonate [periplasm]

485. ethanesulfonate transport via ABC system, periplasmatic (ETHSO3abcpp)
   ATP [cytosol] + ethanesulfonate [periplasm] + Water [cytosol] → ADP [cytosol] + ethanesulfonate [cytosol] + proton [cytosol] + hydrogenphosphate [cytosol]

486. ethanol diffusion extracellular to periplasm (ETOHtex)
   Ethanol [extracellular space] ⇌ Ethanol [periplasm]

487. ethanol reversible transport via proton symport, periplasmatic (ETOHt2rpp)
   Ethanol [periplasm] + proton [periplasm] ⇌ Ethanol [cytosol] + proton [cytosol]

488. Ezetimibe Glucuronide diffusion extracellular to periplasm (EZTMB_GLCtex)
   Ezetimibe Glucuronide [extracellular space] ⇌ Ezetimibe Glucuronide [periplasm]

489. Glucuronate transport in via proton symport Ezetimibe Glucuronide, periplasmatic (EZTMB_GLCt2pp)
   Ezetimibe Glucuronide [periplasm] + proton [periplasm] → Ezetimibe Glucuronide [cytosol] + proton [cytosol]

490. beta-glucuronidase reaction product export Ezetimibe, periplasmatic (EZTMBtepp)
   Ezetimibe [cytosol] → Ezetimibe [periplasm]

491. Ezetimibe diffusion extracellular to periplasm (EZTMBtex)
   Ezetimibe [extracellular space] ⇌ Ezetimibe [periplasm]

492. formaldehyde diffusion extracellular to periplasm (FALDtex)
   formaldehyde [extracellular space] ⇌ formaldehyde [periplasm]

493. Free Diffusion, periplasmatic (r1421pp)
   formaldehyde [periplasm] ⇌ formaldehyde [cytosol]

494. 5-Fluorocytosine diffusion extracellular to periplasm (FCSNtex)
   5-Fluorocytosine [extracellular space] ⇌ 5-Fluorocytosine [periplasm]

495. 5-fluorocytosine transport via Faciliated Diffusion, periplasmatic (FCSNtpp)
   5-Fluorocytosine [periplasm] ⇌ 5-Fluorocytosine [cytosol]

496. Fe2+ diffusion extracellular to periplasm (FE2tex)
   Fe2+ [extracellular space] ⇌ Fe2+ [periplasm]

497. iron (II) transport via ABC system, periplasmatic (FE2abcpp)
   ATP [cytosol] + Fe2+ [periplasm] + Water [cytosol] → ADP [cytosol] + Fe2+ [cytosol] + proton [cytosol] + hydrogenphosphate [cytosol]

498. Fe3+ diffusion extracellular to periplasm (FE3tex)
   Fe3+ [extracellular space] ⇌ Fe3+ [periplasm]

499. iron (III) transport via ABC system, periplasmatic (FE3abcpp), EC 3.6.3.30
   ATP [cytosol] + Fe3+ [periplasm] + Water [cytosol] → ADP [cytosol] + Fe3+ [cytosol] + proton [cytosol] + hydrogenphosphate [cytosol]

500. iron III transport, periplasmatic (FE3t4pp)
   Fe3+ [periplasm] → Fe3+ [cytosol]

501. Ferrichrome diffusion extracellular to periplasm (FECRMtex)
   Ferrichrome [extracellular space] ⇌ Ferrichrome [periplasm]

502. Ferrichrome transport via ABC module, periplasmatic (FECRMabcpp), EC 3.6.3.34
   ATP [cytosol] + Ferrichrome [periplasm] + Water [cytosol] → ADP [cytosol] + Ferrichrome [cytosol] + proton [cytosol] + hydrogenphosphate [cytosol]

503. Folate secretion, periplasmatic (FOLtepp)
   Folate [cytosol] → Folate [periplasm]

504. Folate diffusion extracellular to periplasm (FOLtex)
   Folate [extracellular space] ⇌ Folate [periplasm]

505. Formate diffusion extracellular to periplasm (FORtex)
   Formate [extracellular space] ⇌ Formate [periplasm]

506. formate transport in via proton symport, periplasmatic (FORt2rpp)
   Formate [periplasm] + proton [periplasm] ⇌ Formate [cytosol] + proton [cytosol]

507. D-Fructuronate diffusion extracellular to periplasm (FRUURtex)
   D-Fructuronate [extracellular space] ⇌ D-Fructuronate [periplasm]

508. D-fructuronate transport via proton symport, reversible, periplasmatic (FRUURt2rpp)
   D-Fructuronate [periplasm] + proton [periplasm] ⇌ D-Fructuronate [cytosol] + proton [cytosol]

509. D-Fructose diffusion extracellular to periplasm (FRUtex)
   D-Fructose [extracellular space] ⇌ D-Fructose [periplasm]

510. D-fructose transport via PEP:Pyr PTS, periplasmatic (FRUptspp)
   D-Fructose [periplasm] + Phosphoenolpyruvate [cytosol] → D-Fructose 1-phosphate [cytosol] + Pyruvate [cytosol]

511. L-Fucose 1-phosphate diffusion extracellular to periplasm (FUC1P_Ltex)
   L-Fucose 1-phosphate [extracellular space] ⇌ L-Fucose 1-phosphate [periplasm]

512. Fucose 1-phosphate transport via phosphate antiport, periplasmatic (F1PPtpp)
   L-Fucose 1-phosphate [periplasm] + 2 hydrogenphosphate [cytosol] ⇌ L-Fucose 1-phosphate [cytosol] + 2 hydrogenphosphate [periplasm]

513. Fumarate diffusion extracellular to periplasm (FUMtex)
   Fumarate [extracellular space] ⇌ Fumarate [periplasm]

514. Fumarate transport via proton symport (2 H), periplasmatic (FUMt2_2pp)
   Fumarate [periplasm] + 2 proton [periplasm] → Fumarate [cytosol] + 2 proton [cytosol]

515. Fumarate transport via diffusion, periplasmatic (FUMtpp)
   Fumarate [cytosol] ⇌ Fumarate [periplasm]

516. fumarate irreversible transport via symport, periplasmatic (FUMt2pp)
   Fumarate [periplasm] + proton [periplasm] → Fumarate [cytosol] + proton [cytosol]

517. fluvstatin-glucuronide diffusion extracellular to periplasm (FVSGLUCtex)
   fluvstatin-glucuronide [extracellular space] ⇌ fluvstatin-glucuronide [periplasm]

518. Glucuronate transport in via proton symport fluvstatin-glucuronide, periplasmatic (FVSGLUCt2pp)
   fluvstatin-glucuronide [periplasm] + proton [periplasm] → fluvstatin-glucuronide [cytosol] + proton [cytosol]

519. des-isopropyl-dihydro-fluvastatin-tetranor-glucuronide diffusion extracellular to periplasm (FVSTETGLUtex)
   des-isopropyl-dihydro-fluvastatin-tetranor-glucuronide [extracellular space] ⇌ des-isopropyl-dihydro-fluvastatin-tetranor-glucuronide [periplasm]

520. Glucuronate transport in via proton symport des-isopropyl-dihydro-fluvastatin-tetranor-glucuronide, periplasmatic (FVSTETGLUt2pp)
   des-isopropyl-dihydro-fluvastatin-tetranor-glucuronide [periplasm] + proton [periplasm] → des-isopropyl-dihydro-fluvastatin-tetranor-glucuronide [cytosol] + proton [cytosol]

521. beta-glucuronidase reaction product export des-isopropyl-dihydro-fluvastatin-tetranor, periplasmatic (FVSTETtepp)
   des-isopropyl-dihydro-fluvastatin-tetranor [cytosol] → des-isopropyl-dihydro-fluvastatin-tetranor [periplasm]

522. des-isopropyl-dihydro-fluvastatin-tetranor diffusion extracellular to periplasm (FVSTETtex)
   des-isopropyl-dihydro-fluvastatin-tetranor [extracellular space] ⇌ des-isopropyl-dihydro-fluvastatin-tetranor [periplasm]

523. beta-glucuronidase reaction product export fluvastatin, periplasmatic (FVStepp)
   fluvastatin [cytosol] → fluvastatin [periplasm]

524. fluvastatin diffusion extracellular to periplasm (FVStex)
   fluvastatin [extracellular space] ⇌ fluvastatin [periplasm]

525. D-Glucose 6-phosphate diffusion extracellular to periplasm (G6Ptex)
   D-Glucose 6-phosphate [extracellular space] ⇌ D-Glucose 6-phosphate [periplasm]

526. Glucose-6-phosphate transport via phosphate antiport, periplasmatic (G6Pt6_2pp)
   D-Glucose 6-phosphate [periplasm] + 2 hydrogenphosphate [cytosol] → D-Glucose 6-phosphate [cytosol] + 2 hydrogenphosphate [periplasm]

527. D-Galactonate diffusion extracellular to periplasm (GALCTN_Dtex)
   D-Galactonate [extracellular space] ⇌ D-Galactonate [periplasm]

528. D-galactonate transport via proton symport, reversible, periplasmatic (GALCTNt2rpp)
   D-Galactonate [periplasm] + proton [periplasm] ⇌ D-Galactonate [cytosol] + proton [cytosol]

529. D-Galactarate diffusion extracellular to periplasm (GALCT_Dtex)
   D-Galactarate [extracellular space] ⇌ D-Galactarate [periplasm]

530. galactarate transport in via proton symport, periplasmatic (GALACtpp)
   D-Galactarate [periplasm] + proton [periplasm] ⇌ D-Galactarate [cytosol] + proton [cytosol]

531. galactitol diffusion extracellular to periplasm (GALTtex)
   galactitol [extracellular space] ⇌ galactitol [periplasm]

532. Galactitol transport via PEP:Pyr PTS, periplasmatic (GALTptspp)
   galactitol [periplasm] + Phosphoenolpyruvate [cytosol] → Galactitol 1-phosphate [cytosol] + Pyruvate [cytosol]

533. galacturonate transport in via proton symport, periplasmatic (GALURt2rpp)
   D-Galacturonate [cytosol] + proton [cytosol] ⇌ D-Galacturonate [periplasm] + proton [periplasm]

534. D-Galacturonate diffusion extracellular to periplasm (GALURtex)
   D-Galacturonate [extracellular space] ⇌ D-Galacturonate [periplasm]

535. D-Galactose diffusion extracellular to periplasm (GALtex)
   D-Galactose [extracellular space] ⇌ D-Galactose [periplasm]

536. D-galactose transport via ABC system, periplasmatic (GALabcpp), EC 3.6.3.17
   ATP [cytosol] + D-Galactose [periplasm] + Water [cytosol] → ADP [cytosol] + D-Galactose [cytosol] + proton [cytosol] + hydrogenphosphate [cytosol]

537. Galactose Transport (Uniport), periplasmatic (GALt1rpp)
   D-Galactose [periplasm] ⇌ D-Galactose [cytosol]

538. D-Galactose Transport via Proton Symport, periplasmatic (GALt2_2ipp)
   D-Galactose [periplasm] + 2 proton [periplasm] → D-Galactose [cytosol] + 2 proton [cytosol]

539. D-Glucosamine diffusion extracellular to periplasm (GAMtex)
   D-Glucosamine [extracellular space] ⇌ D-Glucosamine [periplasm]

540. D-glucosamine transport via PEP:Pyr PTS, periplasmatic (GAMptspp)
   D-Glucosamine [periplasm] + Phosphoenolpyruvate [cytosol] → D-Glucosamine 6-phosphate [cytosol] + Pyruvate [cytosol]

541. gamma-butyrobetaine transport, periplasmatic (GBBTNtpp)
   gamma-butyrobetaine [cytosol] → gamma-butyrobetaine [periplasm]

542. Glycocholate diffusion extracellular to periplasm (GCHOLAtex)
   glycocholate [extracellular space] ⇌ glycocholate [periplasm]

543. glucuronide-conjugate of 3-methoxy-acetaminophen diffusion extracellular to periplasm (GLC3MEACPtex)
   glucuronide-conjugate of 3-methoxy-acetaminophen [extracellular space] ⇌ glucuronide-conjugate of 3-methoxy-acetaminophen [periplasm]

544. Glucuronate transport in via proton symport glucuronide-conjugate of 3-methoxy-acetaminophen, periplasmatic (GLC3MEACPt2pp)
   glucuronide-conjugate of 3-methoxy-acetaminophen [periplasm] + proton [periplasm] → glucuronide-conjugate of 3-methoxy-acetaminophen [cytosol] + proton [cytosol]

545. D-gluconate diffusion extracellular to periplasm (GLCNtex)
   D-gluconate [extracellular space] ⇌ D-gluconate [periplasm]

546. D-gluconate transport via proton symport, reversible, periplasmatic (GLCNt2rpp)
   D-gluconate [periplasm] + proton [periplasm] ⇌ D-gluconate [cytosol] + proton [cytosol]

547. D-glucarate(2-) diffusion extracellular to periplasm (GLCRtex)
   D-glucarate(2-) [extracellular space] ⇌ D-glucarate(2-) [periplasm]

548. glucarate transport in via proton symport, periplasmatic (GLCRt2pp)
   D-glucarate(2-) [periplasm] + proton [periplasm] ⇌ D-glucarate(2-) [cytosol] + proton [cytosol]

549. D-glucuronate diffusion extracellular to periplasm (GLCURtex)
   D-glucuronate [extracellular space] ⇌ D-glucuronate [periplasm]

550. glucuronate transport in via proton symport, periplasmatic (GLCURt2rpp)
   D-glucuronate [periplasm] + proton [periplasm] ⇌ D-glucuronate [cytosol] + proton [cytosol]

551. D-glucose diffusion extracellular to periplasm (GLC_Dtex)
   D-glucose [extracellular space] ⇌ D-glucose [periplasm]

552. D-glucose transport via ABC system, periplasmatic (GLCabcpp), EC 3.6.3.17
   ATP [cytosol] + D-glucose [periplasm] + Water [cytosol] → ADP [cytosol] + D-glucose [cytosol] + proton [cytosol] + hydrogenphosphate [cytosol]

553. D-glucose transport via PEP:Pyr PTS, periplasmatic (GLCptspp)
   D-glucose [periplasm] + Phosphoenolpyruvate [cytosol] → D-Glucose 6-phosphate [cytosol] + Pyruvate [cytosol]

554. L-glutamine diffusion extracellular to periplasm (GLN_Ltex)
   L-glutamine [extracellular space] ⇌ L-glutamine [periplasm]

555. L-glutamine transport via ABC system, periplasmatic (GLNabcpp), EC 3.6.3.21
   ATP [cytosol] + L-glutamine [periplasm] + Water [cytosol] → ADP [cytosol] + L-glutamine [cytosol] + proton [cytosol] + hydrogenphosphate [cytosol]

556. L-glutamine reversible transport via proton symport, periplasmatic (GLNt2rpp)
   L-glutamine [periplasm] + proton [periplasm] ⇌ L-glutamine [cytosol] + proton [cytosol]

557. Galantamine Glucuronide diffusion extracellular to periplasm (GLTMN_GLCtex)
   Galantamine Glucuronide [extracellular space] ⇌ Galantamine Glucuronide [periplasm]

558. Glucuronate transport in via proton symport Galantamine Glucuronide, periplasmatic (GLTMN_GLCt2pp)
   Galantamine Glucuronide [periplasm] + proton [periplasm] → Galantamine Glucuronide [cytosol] + proton [cytosol]

559. beta-glucuronidase reaction product export Galantamine, periplasmatic (GLTMNtepp)
   Galantamine [cytosol] → Galantamine [periplasm]

560. Galantamine diffusion extracellular to periplasm (GLTMNtex)
   Galantamine [extracellular space] ⇌ Galantamine [periplasm]

561. L-glutamate diffusion extracellular to periplasm (GLU_Ltex)
   L-glutamate [extracellular space] ⇌ L-glutamate [periplasm]

562. L-glutamate transport via ABC system, periplasmatic (GLUabcpp), EC 3.6.3.21
   ATP [cytosol] + L-glutamate [periplasm] + Water [cytosol] → ADP [cytosol] + L-glutamate [cytosol] + proton [cytosol] + hydrogenphosphate [cytosol]

563. L-glutamate transport in via proton symport, periplasmatic (GLUt2pp)
   L-glutamate [periplasm] + proton [periplasm] → L-glutamate [cytosol] + proton [cytosol]

564. Major Facilitator (Mfs) Tcdb:2.A.18.6.3, periplasmatic (r1144pp)
   L-glutamate [periplasm] + Sodium [periplasm] → L-glutamate [cytosol] + Sodium [cytosol]

565. Glycyl-L-asparagine diffusion extracellular to periplasm (GLYASNtex)
   Glycyl-L-asparagine [extracellular space] ⇌ Glycyl-L-asparagine [periplasm]

566. Glycyl-L-asparagine transport via ABC system, periplasmatic (GLYASNabcpp)
   ATP [cytosol] + Glycyl-L-asparagine [periplasm] + Water [cytosol] → ADP [cytosol] + Glycyl-L-asparagine [cytosol] + proton [cytosol] + hydrogenphosphate [cytosol]

567. Glycyl-L-aspartate diffusion extracellular to periplasm (GLYASPtex)
   Glycyl-L-aspartate [extracellular space] ⇌ Glycyl-L-aspartate [periplasm]

568. Glycyl-L-aspartate transport via ABC system, periplasmatic (GLYASPabcpp)
   ATP [cytosol] + Glycyl-L-aspartate [periplasm] + Water [cytosol] → ADP [cytosol] + Glycyl-L-aspartate [cytosol] + proton [cytosol] + hydrogenphosphate [cytosol]

569. glycine betaine diffusion extracellular to periplasm (GLYBtex)
   glycine betaine [extracellular space] ⇌ glycine betaine [periplasm]